# Biosynthesis of amino acids - Thermocrinis albus
KEGG pathway tal01230
Organism: Thermocrinis albus (Prokaryotes > Bacteria > Aquificota > Thermocrinis)
Projected from a reference pathway through KEGG orthologs, so not all of it need apply to this organism.
Class: Pathway map

## Valine/isoleucine biosynthesis, pyruvate => valine / 2-oxobutanoate => isoleucine (module M00019, complete in this genome)
1. Pyruvate => (S)-2-Acetolactate. (S)-2-Acetolactate + CO2 <=> 2 Pyruvate (R00226, EC 2.2.1.6). Catalysed by acetolactate synthase I/II/III large subunit: Thal_1586; acetolactate synthase I/III small subunit: Thal_0953.
2. (S)-2-Acetolactate <=> 3-Hydroxy-3-methyl-2-oxobutanoic acid (R05071, EC 1.1.1.86). Catalysed by ketol-acid reductoisomerase: Thal_0897.
3. 3-Hydroxy-3-methyl-2-oxobutanoic acid => (R)-2,3-Dihydroxy-3-methylbutanoate. (R)-2,3-Dihydroxy-3-methylbutanoate + NADP+ <=> 3-Hydroxy-3-methyl-2-oxobutanoic acid + NADPH + H+ (R04440, EC 1.1.1.86). Catalysed by ketol-acid reductoisomerase: Thal_0897.
- Alternative to steps 2-3: (S)-2-Acetolactate => (R)-2,3-Dihydroxy-3-methylbutanoate. (R)-2,3-Dihydroxy-3-methylbutanoate + NADP+ <=> (S)-2-Acetolactate + NADPH + H+ (R04439, EC 1.1.1.86). Catalysed by ketol-acid reductoisomerase: Thal_0897.
4. (R)-2,3-Dihydroxy-3-methylbutanoate => 3-Methyl-2-oxobutanoic acid. (R)-2,3-Dihydroxy-3-methylbutanoate <=> 3-Methyl-2-oxobutanoic acid + H2O (R04441, EC 4.2.1.9). Catalysed by dihydroxy-acid dehydratase: Thal_1387.
5. 3-Methyl-2-oxobutanoic acid <=> L-Valine. L-Valine + 2-Oxoglutarate <=> 3-Methyl-2-oxobutanoic acid + L-Glutamate (R01214, EC 2.6.1.42). Catalysed by branched-chain amino acid aminotransferase: Thal_0472.
6. New starting compound: 2-Oxobutanoate => (S)-2-Aceto-2-hydroxybutanoate. Pyruvate + 2-Oxobutanoate <=> (S)-2-Aceto-2-hydroxybutanoate + CO2 (R08648, EC 2.2.1.6). Catalysed by acetolactate synthase I/II/III large subunit: Thal_1586; acetolactate synthase I/III small subunit: Thal_0953.
7. (S)-2-Aceto-2-hydroxybutanoate <=> (R)-3-Hydroxy-3-methyl-2-oxopentanoate (R05069, EC 1.1.1.86). Catalysed by ketol-acid reductoisomerase: Thal_0897.
8. (R)-3-Hydroxy-3-methyl-2-oxopentanoate => (R)-2,3-Dihydroxy-3-methylpentanoate. (R)-2,3-Dihydroxy-3-methylpentanoate + NADP+ <=> (R)-3-Hydroxy-3-methyl-2-oxopentanoate + NADPH + H+ (R05068, EC 1.1.1.86). Catalysed by ketol-acid reductoisomerase: Thal_0897.
9. (R)-2,3-Dihydroxy-3-methylpentanoate => (S)-3-Methyl-2-oxopentanoic acid. (R)-2,3-Dihydroxy-3-methylpentanoate <=> (S)-3-Methyl-2-oxopentanoic acid + H2O (R05070, EC 4.2.1.9). Catalysed by dihydroxy-acid dehydratase: Thal_1387.
10. (S)-3-Methyl-2-oxopentanoic acid <=> L-Isoleucine. L-Isoleucine + 2-Oxoglutarate <=> (S)-3-Methyl-2-oxopentanoic acid + L-Glutamate (R02199, EC 2.6.1.42). Catalysed by branched-chain amino acid aminotransferase: Thal_0472.

## Lysine biosynthesis, DAP aminotransferase pathway, aspartate => lysine (module M00527, complete in this genome)
1. L-Aspartate => 4-Phospho-L-aspartate. ATP + L-Aspartate <=> ADP + 4-Phospho-L-aspartate (R00480, EC 2.7.2.4). Catalysed by aspartate kinase: Thal_0354.
2. 4-Phospho-L-aspartate => L-Aspartate 4-semialdehyde. L-Aspartate 4-semialdehyde + Orthophosphate + NADP+ <=> 4-Phospho-L-aspartate + NADPH + H+ (R02291, EC 1.2.1.11). Catalysed by aspartate-semialdehyde dehydrogenase: Thal_1516.
3. L-Aspartate 4-semialdehyde => (2S,4S)-4-Hydroxy-2,3,4,5-tetrahydrodipicolinate. L-Aspartate 4-semialdehyde + Pyruvate <=> (2S,4S)-4-Hydroxy-2,3,4,5-tetrahydrodipicolinate + H2O (R10147, EC 4.3.3.7). Catalysed by 4-hydroxy-tetrahydrodipicolinate synthase: Thal_0052.
4. (2S,4S)-4-Hydroxy-2,3,4,5-tetrahydrodipicolinate => 2,3,4,5-Tetrahydrodipicolinate. 2,3,4,5-Tetrahydrodipicolinate + NAD+ + H2O <=> (2S,4S)-4-Hydroxy-2,3,4,5-tetrahydrodipicolinate + NADH + H+ (R04198, EC 1.17.1.8). Catalysed by 4-hydroxy-tetrahydrodipicolinate reductase: Thal_1007. Alternatively: 2,3,4,5-Tetrahydrodipicolinate + NADP+ + H2O <=> (2S,4S)-4-Hydroxy-2,3,4,5-tetrahydrodipicolinate + NADPH + H+ (R04199, EC 1.17.1.8). Catalysed by 4-hydroxy-tetrahydrodipicolinate reductase: Thal_1007.
5. 2,3,4,5-Tetrahydrodipicolinate => LL-2,6-Diaminoheptanedioate. LL-2,6-Diaminoheptanedioate + 2-Oxoglutarate <=> 2,3,4,5-Tetrahydrodipicolinate + L-Glutamate + H2O (R07613, EC 2.6.1.83). Catalysed by LL-diaminopimelate aminotransferase: Thal_1518.
6. LL-2,6-Diaminoheptanedioate <=> meso-2,6-Diaminoheptanedioate (R02735, EC 5.1.1.7). Catalysed by diaminopimelate epimerase: Thal_1287.
7. meso-2,6-Diaminoheptanedioate => L-Lysine. meso-2,6-Diaminoheptanedioate <=> L-Lysine + CO2 (R00451, EC 4.1.1.20). Catalysed by diaminopimelate decarboxylase: Thal_0829.

## Tryptophan biosynthesis, chorismate => tryptophan (module M00023, complete in this genome)
1. Chorismate => Anthranilate. Chorismate + Ammonia <=> Anthranilate + Pyruvate + H2O (R00985, EC 4.1.3.27). Catalysed by anthranilate synthase component I: Thal_1552; anthranilate synthase component II: Thal_0886. Alternatively: Chorismate + L-Glutamine <=> Anthranilate + Pyruvate + L-Glutamate (R00986, EC 4.1.3.27). Catalysed by anthranilate synthase component I: Thal_1552; anthranilate synthase component II: Thal_0886.
2. Anthranilate => N-(5-Phospho-D-ribosyl)anthranilate. N-(5-Phospho-D-ribosyl)anthranilate + Diphosphate <=> Anthranilate + 5-Phospho-alpha-D-ribose 1-diphosphate (R01073, EC 2.4.2.18). Catalysed by anthranilate phosphoribosyltransferase: Thal_0564.
3. N-(5-Phospho-D-ribosyl)anthranilate <=> 1-(2-Carboxyphenylamino)-1-deoxy-D-ribulose 5-phosphate (R03509, EC 5.3.1.24). Catalysed by phosphoribosylanthranilate isomerase: Thal_0479.
4. 1-(2-Carboxyphenylamino)-1-deoxy-D-ribulose 5-phosphate => Indoleglycerol phosphate. 1-(2-Carboxyphenylamino)-1-deoxy-D-ribulose 5-phosphate <=> Indoleglycerol phosphate + CO2 + H2O (R03508, EC 4.1.1.48). Catalysed by indole-3-glycerol phosphate synthase: Thal_1059.
5. Indoleglycerol phosphate => L-Tryptophan. L-Serine + Indoleglycerol phosphate <=> L-Tryptophan + D-Glyceraldehyde 3-phosphate + H2O (R02722, EC 4.2.1.20). Catalysed by tryptophan synthase alpha chain: Thal_1532; tryptophan synthase beta chain: Thal_0167.

## Threonine biosynthesis, aspartate => homoserine => threonine (module M00018, complete in this genome)
1. L-Aspartate => 4-Phospho-L-aspartate. Reaction R00480 (Thal_0354), as in step 1 of module M00527.
2. 4-Phospho-L-aspartate => L-Aspartate 4-semialdehyde. Reaction R02291 (Thal_1516), as in step 2 of module M00527.
3. L-Aspartate 4-semialdehyde => L-Homoserine. L-Homoserine + NAD+ <=> L-Aspartate 4-semialdehyde + NADH + H+ (R01773, EC 1.1.1.3). Catalysed by homoserine dehydrogenase: Thal_0606. Alternatively: L-Homoserine + NADP+ <=> L-Aspartate 4-semialdehyde + NADPH + H+ (R01775, EC 1.1.1.3). Catalysed by homoserine dehydrogenase: Thal_0606.
4. L-Homoserine => O-Phospho-L-homoserine. ATP + L-Homoserine <=> ADP + O-Phospho-L-homoserine (R01771, EC 2.7.1.39). Catalysed by homoserine kinase: Thal_0891.
5. O-Phospho-L-homoserine => L-Threonine. O-Phospho-L-homoserine + H2O <=> L-Threonine + Orthophosphate (R01466, EC 4.2.3.1). Catalysed by threonine synthase: Thal_0547, Thal_0556.

## Ornithine biosynthesis, glutamate => ornithine (module M00028, complete in this genome)
1. L-Glutamate => N-Acetyl-L-glutamate. Acetyl-CoA + L-Glutamate <=> CoA + N-Acetyl-L-glutamate (R00259, EC 2.3.1.1). Catalysed by amino-acid N-acetyltransferase: Thal_1247; glutamate N-acetyltransferase / amino-acid N-acetyltransferase: Thal_0830.
2. N-Acetyl-L-glutamate => N-Acetyl-L-glutamate 5-phosphate. ATP + N-Acetyl-L-glutamate <=> ADP + N-Acetyl-L-glutamate 5-phosphate (R02649, EC 2.7.2.8). Catalysed by acetylglutamate kinase: Thal_0674.
3. N-Acetyl-L-glutamate 5-phosphate => N-Acetyl-L-glutamate 5-semialdehyde. N-Acetyl-L-glutamate 5-semialdehyde + Orthophosphate + NADP+ <=> N-Acetyl-L-glutamate 5-phosphate + NADPH + H+ (R03443, EC 1.2.1.38). Catalysed by N-acetyl-gamma-glutamyl-phosphate reductase: Thal_0487.
4. N-Acetyl-L-glutamate 5-semialdehyde => N-Acetylornithine. N-Acetylornithine + 2-Oxoglutarate <=> N-Acetyl-L-glutamate 5-semialdehyde + L-Glutamate (R02283, EC 2.6.1.11). Catalysed by acetylornithine/N-succinyldiaminopimelate aminotransferase: Thal_0276.
5. N-Acetylornithine => L-Ornithine. N-Acetylornithine + L-Glutamate <=> L-Ornithine + N-Acetyl-L-glutamate (R02282, EC 2.3.1.35). Catalysed by glutamate N-acetyltransferase / amino-acid N-acetyltransferase: Thal_0830.

## Pentose phosphate pathway, non-oxidative phase, fructose-6P => ribose-5P (module M00007, complete in this genome)
1. D-Fructose 6-phosphate + D-Glyceraldehyde 3-phosphate <=> D-Erythrose 4-phosphate + D-Xylulose 5-phosphate (R01067, EC 2.2.1.1). Catalysed by transketolase: Thal_1382.
2. D-Erythrose 4-phosphate + D-Fructose 6-phosphate <=> Sedoheptulose 7-phosphate + D-Glyceraldehyde 3-phosphate. Sedoheptulose 7-phosphate + D-Glyceraldehyde 3-phosphate <=> D-Erythrose 4-phosphate + D-Fructose 6-phosphate (R08575, EC 2.2.1.2). Catalysed by transaldolase: Thal_0991.
3. Sedoheptulose 7-phosphate + D-Glyceraldehyde 3-phosphate <=> D-Ribose 5-phosphate + D-Xylulose 5-phosphate (R01641, EC 2.2.1.1). Catalysed by transketolase: Thal_1382.
4. D-Xylulose 5-phosphate <=> D-Ribulose 5-phosphate. D-Ribulose 5-phosphate <=> D-Xylulose 5-phosphate (R01529, EC 5.1.3.1). Catalysed by ribulose-phosphate 3-epimerase: Thal_0607.
5. D-Ribulose 5-phosphate <=> D-Ribose 5-phosphate. D-Ribose 5-phosphate <=> D-Ribulose 5-phosphate (R01056, EC 5.3.1.6). Catalysed by ribose 5-phosphate isomerase B: Thal_0562.

## Proline biosynthesis, glutamate => proline (module M00015, complete in this genome)
1. L-Glutamate => L-Glutamyl 5-phosphate. ATP + L-Glutamate <=> ADP + L-Glutamyl 5-phosphate (R00239, EC 2.7.2.11). Catalysed by glutamate 5-kinase: Thal_1560.
2. L-Glutamyl 5-phosphate => L-Glutamate 5-semialdehyde. L-Glutamate 5-semialdehyde + Orthophosphate + NADP+ <=> L-Glutamyl 5-phosphate + NADPH + H+ (R03313, EC 1.2.1.41). Catalysed by glutamate-5-semialdehyde dehydrogenase: Thal_0240.
3. L-Glutamate 5-semialdehyde => (S)-1-Pyrroline-5-carboxylate. L-Glutamate 5-semialdehyde <=> (S)-1-Pyrroline-5-carboxylate + H2O (R03314). Non-enzymatic.
4. (S)-1-Pyrroline-5-carboxylate => L-Proline. L-Proline + NADP+ <=> (S)-1-Pyrroline-5-carboxylate + NADPH + H+ (R01251, EC 1.5.1.2). Catalysed by pyrroline-5-carboxylate reductase: Thal_0180.

## Arginine biosynthesis, ornithine => arginine (module M00844, complete in this genome)
1. Carbamoyl phosphate + L-Ornithine => L-Citrulline. Carbamoyl phosphate + L-Ornithine <=> Orthophosphate + L-Citrulline (R01398, EC 2.1.3.3). Catalysed by ornithine carbamoyltransferase: Thal_0158.
2. L-Citrulline + L-Aspartate => N-(L-Arginino)succinate. ATP + L-Citrulline + L-Aspartate <=> AMP + Diphosphate + N-(L-Arginino)succinate (R01954, EC 6.3.4.5). Catalysed by argininosuccinate synthase: Thal_0542.
3. N-(L-Arginino)succinate => L-Arginine + Fumarate. N-(L-Arginino)succinate <=> Fumarate + L-Arginine (R01086, EC 4.3.2.1). Catalysed by argininosuccinate lyase: Thal_0031.

## Histidine biosynthesis, PRPP => histidine (module M00026, partly present)
1. 5-Phospho-alpha-D-ribose 1-diphosphate => 1-(5-Phospho-D-ribosyl)-ATP. 1-(5-Phospho-D-ribosyl)-ATP + Diphosphate <=> ATP + 5-Phospho-alpha-D-ribose 1-diphosphate (R01071, EC 2.4.2.17). Catalysed by ATP phosphoribosyltransferase: Thal_0449; ATP phosphoribosyltransferase regulatory subunit: Thal_1449.
2. 1-(5-Phospho-D-ribosyl)-ATP => Phosphoribosyl-AMP. 1-(5-Phospho-D-ribosyl)-ATP + H2O <=> Phosphoribosyl-AMP + Diphosphate (R04035, EC 3.6.1.31). Catalysed by phosphoribosyl-AMP cyclohydrolase / phosphoribosyl-ATP pyrophosphohydrolase: Thal_1514.
3. Phosphoribosyl-AMP => 5-(5-Phospho-D-ribosylaminoformimino)-1-(5-phosphoribosyl)-imidazole-4-carboxamide. Phosphoribosyl-AMP + H2O <=> 5-(5-Phospho-D-ribosylaminoformimino)-1-(5-phosphoribosyl)-imidazole-4-carboxamide (R04037, EC 3.5.4.19). Catalysed by phosphoribosyl-AMP cyclohydrolase / phosphoribosyl-ATP pyrophosphohydrolase: Thal_1514.
4. 5-(5-Phospho-D-ribosylaminoformimino)-1-(5-phosphoribosyl)-imidazole-4-carboxamide <=> N-(5'-Phospho-D-1'-ribulosylformimino)-5-amino-1-(5''-phospho-D-ribosyl)-4-imidazolecarboxamide (R04640, EC 5.3.1.16). Catalysed by phosphoribosylformimino-5-aminoimidazole carboxamide ribotide isomerase: Thal_0973.
5. N-(5'-Phospho-D-1'-ribulosylformimino)-5-amino-1-(5''-phospho-D-ribosyl)-4-imidazolecarboxamide => D-erythro-1-(Imidazol-4-yl)glycerol 3-phosphate. N-(5'-Phospho-D-1'-ribulosylformimino)-5-amino-1-(5''-phospho-D-ribosyl)-4-imidazolecarboxamide + L-Glutamine <=> D-erythro-1-(Imidazol-4-yl)glycerol 3-phosphate + 1-(5'-Phosphoribosyl)-5-amino-4-imidazolecarboxamide + L-Glutamate (R04558, EC 4.3.2.10). Catalysed by imidazole glycerol-phosphate synthase subunit HisF: Thal_0810; imidazole glycerol-phosphate synthase subunit HisH: Thal_1023.
6. D-erythro-1-(Imidazol-4-yl)glycerol 3-phosphate => 3-(Imidazol-4-yl)-2-oxopropyl phosphate. D-erythro-1-(Imidazol-4-yl)glycerol 3-phosphate <=> 3-(Imidazol-4-yl)-2-oxopropyl phosphate + H2O (R03457, EC 4.2.1.19). Catalysed by imidazoleglycerol-phosphate dehydratase: Thal_0303.
7. 3-(Imidazol-4-yl)-2-oxopropyl phosphate => L-Histidinol phosphate. L-Histidinol phosphate + 2-Oxoglutarate <=> 3-(Imidazol-4-yl)-2-oxopropyl phosphate + L-Glutamate (R03243, EC 2.6.1.9). Catalysed by histidinol-phosphate aminotransferase: Thal_0328.
8. L-Histidinol phosphate => L-Histidinol. Reaction R03013. No gene is listed for this step.
9. L-Histidinol => L-Histidinal. L-Histidinol + NAD+ <=> L-Histidinal + NADH + H+ (R03012, EC 1.1.1.23). Catalysed by histidinol dehydrogenase: Thal_1450.
10. L-Histidinal => L-Histidine. L-Histidinal + H2O + NAD+ <=> L-Histidine + NADH + H+ (R01163, EC 1.1.1.23). Catalysed by histidinol dehydrogenase: Thal_1450.

## Shikimate pathway, phosphoenolpyruvate + erythrose-4P => chorismate (module M00022, partly present)
1. Phosphoenolpyruvate + D-Erythrose 4-phosphate => 2-Dehydro-3-deoxy-D-arabino-heptonate 7-phosphate. Reaction R01826. No gene is listed for this step.
2. 2-Dehydro-3-deoxy-D-arabino-heptonate 7-phosphate => 3-Dehydroquinate. Reaction R03083. No gene is listed for this step.
3. 3-Dehydroquinate => 3-Dehydroshikimate. 3-Dehydroquinate <=> 3-Dehydroshikimate + H2O (R03084, EC 4.2.1.10). Catalysed by 3-dehydroquinate dehydratase I: Thal_0543.
4. 3-Dehydroshikimate => Shikimate. Shikimate + NADP+ <=> 3-Dehydroshikimate + NADPH + H+ (R02413, EC 1.1.1.25). Catalysed by shikimate dehydrogenase: Thal_0975.
5. Shikimate => Shikimate 3-phosphate. ATP + Shikimate <=> ADP + Shikimate 3-phosphate (R02412, EC 2.7.1.71). Catalysed by shikimate kinase: Thal_0550.
6. Shikimate 3-phosphate => 5-O-(1-Carboxyvinyl)-3-phosphoshikimate. Phosphoenolpyruvate + Shikimate 3-phosphate <=> Orthophosphate + 5-O-(1-Carboxyvinyl)-3-phosphoshikimate (R03460, EC 2.5.1.19). Catalysed by 3-phosphoshikimate 1-carboxyvinyltransferase: Thal_1513.
7. 5-O-(1-Carboxyvinyl)-3-phosphoshikimate => Chorismate. 5-O-(1-Carboxyvinyl)-3-phosphoshikimate <=> Chorismate + Orthophosphate (R01714, EC 4.2.3.5). Catalysed by chorismate synthase: Thal_0092.

## Glycolysis, core module involving three-carbon compounds (module M00002, partly present)
1. Glycerone phosphate <=> D-Glyceraldehyde 3-phosphate. D-Glyceraldehyde 3-phosphate <=> Glycerone phosphate (R01015, EC 5.3.1.1). Catalysed by triosephosphate isomerase (TIM): Thal_0824.
2. D-Glyceraldehyde 3-phosphate <=> 3-Phospho-D-glyceroyl phosphate. D-Glyceraldehyde 3-phosphate + Orthophosphate + NAD+ <=> 3-Phospho-D-glyceroyl phosphate + NADH + H+ (R01061, EC 1.2.1.12). Catalysed by glyceraldehyde 3-phosphate dehydrogenase (phosphorylating): Thal_0920.
3. 3-Phospho-D-glyceroyl phosphate <=> 3-Phospho-D-glycerate. ATP + 3-Phospho-D-glycerate <=> ADP + 3-Phospho-D-glyceroyl phosphate (R01512, EC 2.7.2.3). Catalysed by phosphoglycerate kinase: Thal_1061.
4. 3-Phospho-D-glycerate <=> 2-Phospho-D-glycerate. 2-Phospho-D-glycerate <=> 3-Phospho-D-glycerate (R01518, EC 5.4.2.12). Catalysed by 2,3-bisphosphoglycerate-independent phosphoglycerate mutase: Thal_0634.
5. 2-Phospho-D-glycerate <=> Phosphoenolpyruvate. 2-Phospho-D-glycerate <=> Phosphoenolpyruvate + H2O (R00658, EC 4.2.1.11). Catalysed by enolase 1/2/3: Thal_0575.
6. Phosphoenolpyruvate => Pyruvate. Reaction R00200. No gene is listed for this step.

## Tyrosine biosynthesis, chorismate => HPP => tyrosine (module M00025, partly present)
1. Chorismate <=> Prephenate (R01715, EC 5.4.99.5). Catalysed by chorismate mutase / prephenate dehydratase: Thal_0929.
2. Prephenate => 3-(4-Hydroxyphenyl)pyruvate. Prephenate + NAD+ <=> 3-(4-Hydroxyphenyl)pyruvate + CO2 + NADH + H+ (R01728, EC 1.3.1.12). Catalysed by prephenate dehydrogenase: Thal_1121.
3. 3-(4-Hydroxyphenyl)pyruvate => L-Tyrosine. L-Tyrosine + 2-Oxoglutarate <=> 3-(4-Hydroxyphenyl)pyruvate + L-Glutamate (R00734, EC 2.6.1.1, 2.6.1.9). Catalysed by aspartate aminotransferase: Thal_0034; histidinol-phosphate aminotransferase: Thal_0328.

## Isoleucine biosynthesis, pyruvate => 2-oxobutanoate (module M00535, partly present)
1. Pyruvate => (R)-2-Methylmalate. Reaction R07399. No gene is listed for this step.
2. (R)-2-Methylmalate => 2-Methylmaleate. (R)-2-Methylmalate <=> 2-Methylmaleate + H2O (R03896, EC 4.2.1.35). Catalysed by 3-isopropylmalate/(R)-2-methylmalate dehydratase large subunit: Thal_0843; 3-isopropylmalate/(R)-2-methylmalate dehydratase small subunit: Thal_1477.
3. 2-Methylmaleate => D-erythro-3-Methylmalate. 2-Methylmaleate + H2O <=> D-erythro-3-Methylmalate (R03898, EC 4.2.1.35). Catalysed by 3-isopropylmalate/(R)-2-methylmalate dehydratase large subunit: Thal_0843; 3-isopropylmalate/(R)-2-methylmalate dehydratase small subunit: Thal_1477.
4. D-erythro-3-Methylmalate => 2-Oxobutanoate. 2-Oxobutanoate + CO2 + NADH + H+ <=> D-erythro-3-Methylmalate + NAD+ (R00994, EC 1.1.1.85). Catalysed by 3-isopropylmalate dehydrogenase: Thal_0592.

## Serine biosynthesis, glycerate-3P => serine (module M00020, partly present)
1. 3-Phospho-D-glycerate <=> 3-Phosphonooxypyruvate. 3-Phospho-D-glycerate + NAD+ <=> 3-Phosphonooxypyruvate + NADH + H+ (R01513, EC 1.1.1.95). Catalysed by D-3-phosphoglycerate dehydrogenase / 2-oxoglutarate reductase: Thal_1470.
2. 3-Phosphonooxypyruvate <=> O-Phospho-L-serine. Reaction R04173. No gene is listed for this step.
3. O-Phospho-L-serine => L-Serine. O-Phospho-L-serine + H2O <=> L-Serine + Orthophosphate (R00582, EC 3.1.3.3). Catalysed by phosphoserine phosphatase: Thal_0107, Thal_0879.

## Citrate cycle, first carbon oxidation, oxaloacetate => 2-oxoglutarate (module M00010, partly present)
1. Oxaloacetate + Acetyl-CoA => Citrate. Reaction R00351. No gene is listed for this step.
2. Citrate => Isocitrate. Citrate <=> cis-Aconitate + H2O (R01325, EC 4.2.1.3). Catalysed by aconitate hydratase A / 2-methylisocitrate dehydratase: Thal_0685. Then: Isocitrate <=> cis-Aconitate + H2O (R01900, EC 4.2.1.3). Catalysed by aconitate hydratase A / 2-methylisocitrate dehydratase: Thal_0685. Alternatively: Citrate <=> Isocitrate (R01324, EC 4.2.1.3). Catalysed by aconitate hydratase A / 2-methylisocitrate dehydratase: Thal_0685.
3. Isocitrate => 2-Oxoglutarate. Isocitrate + NADP+ <=> Oxalosuccinate + NADPH + H+ (R01899, EC 1.1.1.42). Catalysed by isocitrate dehydrogenase: Thal_0646. Then: Oxalosuccinate <=> 2-Oxoglutarate + CO2 (R00268, EC 1.1.1.42). Catalysed by isocitrate dehydrogenase: Thal_0646. Alternatively: Isocitrate + NADP+ <=> 2-Oxoglutarate + CO2 + NADPH + H+ (R00267, EC 1.1.1.42). Catalysed by isocitrate dehydrogenase: Thal_0646.

## Further reactions
- N-Succinyl-2-L-amino-6-oxoheptanedioate => N-Succinyl-LL-2,6-diaminoheptanedioate. N-Succinyl-LL-2,6-diaminoheptanedioate + 2-Oxoglutarate <=> N-Succinyl-2-L-amino-6-oxoheptanedioate + L-Glutamate (R04475, EC 2.6.1.17). Catalysed by acetylornithine/N-succinyldiaminopimelate aminotransferase: Thal_0276.
- L-Homocysteine => L-Methionine. 5-Methyltetrahydropteroyltri-L-glutamate + L-Homocysteine <=> Tetrahydropteroyltri-L-glutamate + L-Methionine (R04405, EC 2.1.1.14). Catalysed by 5-methyltetrahydropteroyltriglutamate--homocysteine methyltransferase: Thal_1474.
- L-Methionine => S-Adenosyl-L-methionine. Orthophosphate + Diphosphate + S-Adenosyl-L-methionine <=> ATP + L-Methionine + H2O (R00177, EC 2.5.1.6). Catalysed by S-adenosylmethionine synthetase: Thal_0380, Thal_0391.
- D-Fructose 1,6-bisphosphate <=> D-Glyceraldehyde 3-phosphate. D-Fructose 1,6-bisphosphate <=> Glycerone phosphate + D-Glyceraldehyde 3-phosphate (R01068, EC 4.1.2.13). Catalysed by fructose 1,6-bisphosphate aldolase/phosphatase: Thal_1523; fructose-bisphosphate aldolase / 2-amino-3,7-dideoxy-D-threo-hept-6-ulosonate synthase: Thal_0539.
- Prephenate => Phenylpyruvate. Prephenate <=> Phenylpyruvate + H2O + CO2 (R01373, EC 4.2.1.51). Catalysed by chorismate mutase / prephenate dehydratase: Thal_0929.
- Phenylpyruvate => L-Phenylalanine. L-Phenylalanine + 2-Oxoglutarate <=> Phenylpyruvate + L-Glutamate (R00694, EC 2.6.1.1, 2.6.1.9). Catalysed by aspartate aminotransferase: Thal_0034; histidinol-phosphate aminotransferase: Thal_0328.
- L-Arogenate => L-Phenylalanine. L-Arogenate <=> L-Phenylalanine + H2O + CO2 (R00691, EC 4.2.1.51). Catalysed by chorismate mutase / prephenate dehydratase: Thal_0929.
- D-Ribose 5-phosphate => 5-Phospho-alpha-D-ribose 1-diphosphate. ATP + D-Ribose 5-phosphate <=> AMP + 5-Phospho-alpha-D-ribose 1-diphosphate (R01049, EC 2.7.6.1). Catalysed by ribose-phosphate pyrophosphokinase: Thal_0216.
- Pyruvate => Oxaloacetate. ATP + Pyruvate + HCO3- <=> ADP + Orthophosphate + Oxaloacetate (R00344, EC 6.4.1.1). Catalysed by pyruvate carboxylase subunit A: Thal_0937; pyruvate carboxylase subunit B: Thal_1305.
- 3-Methyl-2-oxobutanoic acid => alpha-Isopropylmalate. alpha-Isopropylmalate + CoA <=> Acetyl-CoA + 3-Methyl-2-oxobutanoic acid + H2O (R01213, EC 2.3.3.13). Catalysed by 2-isopropylmalate synthase: Thal_0990, Thal_1025.
- alpha-Isopropylmalate => (2R,3S)-3-Isopropylmalate. (2R,3S)-3-Isopropylmalate <=> alpha-Isopropylmalate (R10170, EC 4.2.1.33). Catalysed by 3-isopropylmalate/(R)-2-methylmalate dehydratase large subunit: Thal_0843; 3-isopropylmalate/(R)-2-methylmalate dehydratase small subunit: Thal_1477.
- (2R,3S)-3-Isopropylmalate => 4-Methyl-2-oxopentanoate. (2R,3S)-3-Isopropylmalate + NAD+ <=> 4-Methyl-2-oxopentanoate + CO2 + NADH + H+ (R10052, EC 1.1.1.85). Catalysed by 3-isopropylmalate dehydrogenase: Thal_0592.
- L-Aspartate <=> Oxaloacetate. L-Aspartate + 2-Oxoglutarate <=> Oxaloacetate + L-Glutamate (R00355, EC 2.6.1.1). Catalysed by aspartate aminotransferase: Thal_0034.
- L-Glutamate => L-Glutamine. ATP + L-Glutamate + Ammonia <=> ADP + Orthophosphate + L-Glutamine (R00253, EC 6.3.1.2). Catalysed by glutamine synthetase: Thal_1312.
- L-Glutamine => L-Glutamate. 2 L-Glutamate + NADP+ <=> L-Glutamine + 2-Oxoglutarate + NADPH + H+ (R00114, EC 1.4.1.13). Catalysed by glutamate synthase (NADPH) small chain: Thal_1076.
- Glycine <=> L-Serine. 5,10-Methylenetetrahydrofolate + Glycine + H2O <=> Tetrahydrofolate + L-Serine (R00945, EC 2.1.2.1). Catalysed by glycine hydroxymethyltransferase: Thal_0446.
- (S)-1-Pyrroline-5-carboxylate => L-Proline. L-Proline + NAD+ <=> (S)-1-Pyrroline-5-carboxylate + NADH + H+ (R01248, EC 1.5.1.2). Catalysed by pyrroline-5-carboxylate reductase: Thal_0180.
- O-Acetyl-L-serine => S-Sulfo-L-cysteine. O-Acetyl-L-serine + Thiosulfate <=> S-Sulfo-L-cysteine + Acetate (R03132, EC 2.5.1.144). Catalysed by S-sulfo-L-cysteine synthase (O-acetyl-L-serine-dependent): Thal_0831.
- L-Histidinol => L-Histidine. L-Histidinol + 2 NAD+ + H2O <=> L-Histidine + 2 NADH + 2 H+ (R01158, EC 1.1.1.23). Catalysed by histidinol dehydrogenase: Thal_1450.
- L-Leucine <=> 4-Methyl-2-oxopentanoate. L-Leucine + 2-Oxoglutarate <=> 4-Methyl-2-oxopentanoate + L-Glutamate (R01090, EC 2.6.1.42). Catalysed by branched-chain amino acid aminotransferase: Thal_0472.

## Modules complete in this genome
- Lysine biosynthesis, DAP aminotransferase pathway, aspartate => lysine (M00527)
- Valine/isoleucine biosynthesis, pyruvate => valine / 2-oxobutanoate => isoleucine (M00019)
- Tryptophan biosynthesis, chorismate => tryptophan (M00023)
- Ornithine biosynthesis, glutamate => ornithine (M00028)
- PRPP biosynthesis, ribose-5P => PRPP (M00005)
- Pentose phosphate pathway, non-oxidative phase, fructose-6P => ribose-5P (M00007)
- Proline biosynthesis, glutamate => proline (M00015)
- Threonine biosynthesis, aspartate => homoserine => threonine (M00018)
- Leucine biosynthesis, 2-oxoisovalerate => 2-oxoisocaproate (M00432)
- Arginine biosynthesis, ornithine => arginine (M00844)
